D-Amino acid metabolism - Halanaeroarchaeum sulfurireducens M27-SA2
KEGG pathway hsf00470
Organism: Halanaeroarchaeum sulfurireducens M27-SA2 (Prokaryotes > Archaea > Methanobacteriota > Halanaeroarchaeum)
Derived from the reference map by orthology, which does not show that the pathway is active here.
Class: Metabolism > Metabolism of other amino acids

[Reactions]
L-Aspartate <=> D-Aspartate (R00491, EC 5.1.1.13). Catalysed by aspartate racemase: racD (HLASA_1674).
D-Glutamine => D-Glutamate. D-Glutamine + H2O <=> D-Glutamate + Ammonia (R01579, EC 3.5.1.2). Catalysed by phosphoribosylformylglycinamidine synthase subunit PurQ / glutaminase: purQ (HLASA_1941).
D-Glutamate => N-Acetyl-D-glutamate. D-Glutamate + Acetyl-CoA <=> N-Acetyl-D-glutamate + CoA (R13096, EC 2.3.1.-). Catalysed by D-glutamate N-acetyltransferase: HLASA_0840, HLASA_1893.
N-Acetyl-D-glutamate <=> N-Acetyl-L-glutamate (R13097, EC 5.1.1.25). Catalysed by L-Ala-D/L-Glu epimerase / N-acetyl-D-glutamate racemase: HLASA_1892.
LL-2,6-Diaminoheptanedioate <=> meso-2,6-Diaminoheptanedioate (R02735, EC 5.1.1.7). Catalysed by diaminopimelate epimerase: dapF (HLASA_0711).
meso-2,6-Diaminoheptanedioate => L-Lysine. meso-2,6-Diaminoheptanedioate <=> L-Lysine + CO2 (R00451, EC 4.1.1.20). Catalysed by diaminopimelate decarboxylase: lysA (HLASA_0712).
